Monoterpenoid biosynthesis in Enterococcus faecalis V583
Subsystem of 226185.9 (emmamglass/PATHGENN), a genome-scale metabolic model of Enterococcus faecalis V583. It holds 3 reactions and 1 gene.
The model file names no subsystems; reactions are grouped by the subsystem or pathway that their identifiers have in BiGG, VMH, KEGG or MetaCyc, so a group may be only a fragment of its pathway.

reaction | equation | compartment | EC | gene rule | PMID
rxn01786_c: (-)-Limonene,NADPH:oxygen oxidoreductase (6-hydroxylating) | NADPH + O2 + H+ + Limonene => (-)-trans-Carveol + H2O + NADP | cytosol | 1.14.13.48 | ag:AAC25032 | -
rxn19263_c: Carveol Dehydrogenase | NADP + (-)-trans-Carveol <=> Carvol + NADPH + H+ | cytosol | 1.1.1.243 | ag:AAC25032 | -
rxn01788_c: (-)-Limonene,NADPH:oxygen oxidoreductase (7-hydroxylating) | NADPH + O2 + H+ + Limonene => Perillyl alcohol + H2O + NADP | cytosol | 1.14.13.49 | ag:AAC25032 | -